Lysine degradation in Pseudoalteromonas spongiae UST010723-006
Subsystem of KBase model GCF_000238255.3, a genome-scale metabolic model of Pseudoalteromonas spongiae UST010723-006. It holds 3 reactions and 5 genes.
The model file names no subsystems; reactions are grouped by the subsystem or pathway that their identifiers have in BiGG, VMH, KEGG or MetaCyc, so a group may be only a fragment of its pathway.

1. 6-Amino-2-oxohexanoate cyclation (rxn02916_c0)
   2-Oxo-6-aminocaproate -> H2O + H+ + delta1-Piperideine-2-carboxylate  (cytosol)

2. L-Lysine 2,3-aminomutase (rxn00321_c0), EC 5.4.3.2
   L-Lysine <-> L-beta-Lysine  (cytosol)
   Genes: PSPO_RS12430

3. Butanoyl-CoA:(acceptor) 2,3-oxidoreductase (rxn00868_c0), EC 1.3.1.44, 1.3.8.1
   NADH + H+ + Crotonyl-CoA -> NAD + Butyryl-CoA  (cytosol)
   Genes: (PSPO_RS05335 and PSPO_RS17575) or (PSPO_RS08190 and PSPO_RS19870)

Genes: PSPO_RS12430, PSPO_RS05335, PSPO_RS17575, PSPO_RS08190, PSPO_RS19870